One subsystem of SRR9220051.asm1 (Gibbons-Lab/2021_microbiome_course_data), a genome-scale metabolic model of an organism or community that the file does not name: 11 reactions and 10 genes.
The model file names no subsystems; reactions are grouped by the subsystem or pathway that their identifiers have in BiGG, VMH, KEGG or MetaCyc, so a group may be only a fragment of its pathway.

reaction | equation | compartment | EC | gene rule | PMID
DGTP:pyruvate 2-O-phosphotransferase, cytosol | DGDP + H+ + Phosphoenolpyruvate => DGTP + Pyruvate | cytosol | 2.7.1.40 | k141_105_163 or k141_222_20 | -
Allantoin transport in via proton symport | Allantoin [extracellular space] + H+ [extracellular space] => Allantoin [cytosol] + H+ [cytosol] | several | - | k141_247_4 | -
ANTDR | ATP + Reduced FMN => DATP + FMN C17H19N4O9P + H2O | cytosol | - | k141_213_13 | -
Deoxyguanosine kinase | ATP + Deoxyguanosine => ADP + DGMP + H+ | cytosol | 2.7.1.113, 2.7.1.145, 2.7.1.74 | k141_265_17 | -
GDPDPKE | ATP + GTP + 6 H+ => AMP + PppGpp | cytosol | - | k141_265_15 | -
GDTPR | H2O + PppGpp => 8 H+ + Phosphate + Guanosine 3',5'-bis(diphosphate) | cytosol | - | k141_134_45 | -
PPGPPDPE | H2O + PppGpp => GTP + 7 H+ + Diphosphate | cytosol | - | k141_265_15 | -
Ribosylpyrimidine nucleosidase | Guanosine + H2O => Guanine + D-Ribose | cytosol | 3.2.2.1, 3.2.2.8 | k141_190_30 or k141_250_15 | -
Nucleoside diphosphate kinase  ATPIDP | ATP + IDP <=> ADP + ITP | cytosol | 2.7.4.6 | k141_134_65 | -
RNTR2_2 | Reduced FMN + GTP => DGTP + FMN C17H19N4O9P + H2O | cytosol | - | k141_213_13 | -
DATP:pyruvate O2-phosphotransferase Purine metabolism EC:2.7.1.40 | DADP + H+ + Phosphoenolpyruvate => DATP + Pyruvate | cytosol | 2.7.1.40 | k141_222_20 | -

Subsystem: Purine metabolism